No description (dengxiao01/model_contorl): Cell Envelope Biosynthesis
Organism: Neisseria meningitidis MC58
10 reactions and 9 genes.
The model file names no subsystems; reactions are grouped by the subsystem or pathway that their identifiers have in BiGG, VMH, KEGG or MetaCyc, so a group may be only a fragment of its pathway.

1. mnxr100288, EC 5.1.1.3
   D-glutamate <=> L-glutamate  (generic compartment 1)
   Genes: murI;glr;NMB0458

2. mnxr144996, EC 2.6.1.16
   alpha-D-glucosamine 6-phosphate + L-glutamate <=> beta-D-fructose 6-phosphate + L-glutamine  (generic compartment 1)
   Genes: glmS;NMB0031

3. mnxr133780, EC 4.2.1.46
   dTDP-4-dehydro-6-deoxy-alpha-D-glucose + H2O <=> dTDP-alpha-D-glucose  (generic compartment 1)
   Genes: rfbB1;NMB0063;;rfbB2;NMB0079

4. mnxr152000, EC 6.3.2.8
   L-alanine + UDP-N-acetyl-alpha-D-muramate + ATP <=> H(+) + ADP + UDP-N-acetyl-alpha-D-muramoyl-L-alanine + phosphate  (generic compartment 1)
   Genes: murC;NMB0423

5. mnxr152004, EC 1.1.1.158, 1.3.1.98
   UDP-N-acetyl-alpha-D-muramate + NADP(+) <=> H(+) + UDP-N-acetyl-3-O-(1-carboxyvinyl)-alpha-D-glucosamine + NADPH  (generic compartment 1)
   Genes: murB;NMB0811

6. mnxr146653, EC 2.5.1.7
   UDP-N-acetyl-alpha-D-glucosamine + phosphoenolpyruvate <=> UDP-N-acetyl-3-O-(1-carboxyvinyl)-alpha-D-glucosamine + phosphate  (generic compartment 1)
   Genes: murA;NMB0011

7. mnxr188639, EC 5.4.2.10
   alpha-D-glucosamine 6-phosphate <=> alpha-D-glucosamine 1-phosphate  (generic compartment 1)
   Genes: glmM;NMB1690

8. mnxr109490, EC 2.3.1.157, 2.3.1.4
   acetyl-CoA + alpha-D-glucosamine 1-phosphate <=> N-acetyl-alpha-D-glucosamine 1-phosphate + H(+) + CoA  (generic compartment 1)
   Genes: glmU;NMB0038

9. mnxr106519, EC 2.7.7.23
   UTP + N-acetyl-alpha-D-glucosamine 1-phosphate + H(+) <=> UDP-N-acetyl-alpha-D-glucosamine + diphosphate  (generic compartment 1)
   Genes: glmU;NMB0038

10. mnxr190644, EC 6.3.2.4
   D-alanyl-D-alanine + H(+) + ADP + phosphate <=> 2 D-alanine + ATP  (generic compartment 1)
   Genes: ddl;NMB0424

Genes: murI;glr;NMB0458, glmU;NMB0038, rfbB1;NMB0063;;rfbB2;NMB0079, glmS;NMB0031, murA;NMB0011, murC;NMB0423, murB;NMB0811, glmM;NMB1690, ddl;NMB0424